Peptidoglycan biosynthesis in Rhodospirillum centenum (strain ATCC 51521 / SW)
Subsystem of Path2Models BMID000000141563, a genome-scale metabolic model of Rhodospirillum centenum (strain ATCC 51521 / SW). It holds 15 reactions and 21 genes.
The model assigns no subsystems; reactions are grouped by the KEGG pathway of their KEGG reaction, so a group may be only a fragment of its pathway. Arrows are two-way because the pipeline did not curate directions.

1. UDP-N-acetylmuramoyl-L-alanyl-D-glutamyl-meso-2,6-diaminoheptanedioate:D-alanyl-D-alanine ligase(ADP-forming) (MNXR5251_i), EC 6.3.2.10, 6.3.2.15
   H(+) + UDP-N-acetylmuramoyl-L-alanyl-D-glutamyl-6-carboxy-L-lysyl-D-alanyl-D-alanine + ADP + phosphate ⇌ UDP-N-acetylmuramoyl-L-alanyl-D-gamma-glutamyl-meso-2,6-diaminoheptanedioate(4-) + ATP + D-alanyl-D-alanine  (intracellular)
   Genes: RC1_0617 or MetaCyc_GHCM_604_MONOMER

2. D-alanine:D-alanine ligase (ADP-forming) (MNXR614_i), EC 6.3.2.4
   H(+) + D-alanyl-D-alanine + ADP + phosphate ⇌ 2 D-alanine zwitterion + ATP  (intracellular)
   Genes: RC1_0609 or MetaCyc_GHCM_596_MONOMER

3. UDP-N-acetylmuramoyl-L-alanyl-D-glutamyl-L-lysine:alanyl-D-alanine ligase (ADP-forming) (MNXR56012_i), EC 6.3.2.10
   H(+) + ADP + UDP-N-acetyl-alpha-D-muramoyl-L-alanyl-gamma-D-glutamyl-L-lysyl-D-alanyl-D-alanine + phosphate ⇌ ATP + D-alanyl-D-alanine + UDP-N-acetylmuramoyl-L-alanyl-D-gamma-glutamyl-L-lysine(3-)  (intracellular)
   Genes: RC1_0617

4. UDP-N-acetylmuramoyl-L-alanyl-D-glutamate:(L)-meso-2,6-diaminoheptanedioate gamma-ligase (ADP-forming) (MNXR5186_i), EC 6.3.2.13
   H(+) + UDP-N-acetylmuramoyl-L-alanyl-D-gamma-glutamyl-meso-2,6-diaminoheptanedioate(4-) + ADP + phosphate ⇌ ATP + meso-2,6-diaminopimelic acid dizwitterion + UDP-N-acetylmuramoyl-L-alanyl-D-glutamate(4-)  (intracellular)
   Genes: RC1_0618 or MetaCyc_GHCM_605_MONOMER

5. UDP-N-acetylmuramoyl-L-alanine:D-glutamate ligase(ADP-forming) (MNXR5205_i), EC 6.3.2.9
   H(+) + ADP + phosphate + UDP-N-acetylmuramoyl-L-alanyl-D-glutamate(4-) ⇌ UDP-N-acetylmuramoyl-L-alaninate(3-) + ATP + D-glutamate  (intracellular)
   Genes: RC1_0615 or MetaCyc_GHCM_602_MONOMER

6. UDP-N-acetylmuramate:L-alanine ligase (ADP-forming) (MNXR55986_i), EC 6.3.2.8
   H(+) + UDP-N-acetylmuramoyl-L-alaninate(3-) + ADP + phosphate ⇌ ATP + L-alanine zwitterion + UDP-N-acetyl-alpha-D-muramate  (intracellular)
   Genes: RC1_0612 or MetaCyc_GHCM_599_MONOMER

7. UDP-N-acetylmuramate:NADP+ oxidoreductase (MNXR56251_i), EC 1.1.1.158
   H(+) + NADH(2-) + UDP-N-acetyl-3-O-(1-carboxylatovinyl)-alpha-D-glucosamine ⇌ UDP-N-acetyl-alpha-D-muramate + NAD(+)  (intracellular)
   Genes: RC1_0610

8. UDP-N-acetylmuramate:NADP+ oxidoreductase (MNXR55988_i), EC 1.1.1.158
   H(+) + UDP-N-acetyl-3-O-(1-carboxylatovinyl)-alpha-D-glucosamine + NADPH ⇌ NADP(+) + UDP-N-acetyl-alpha-D-muramate  (intracellular)
   Genes: RC1_0610 or MetaCyc_GHCM_598_MONOMER

9. undecaprenyl-diphosphate phosphohydrolase (MNXR56541_i), EC 3.6.1.27
   H2O + Undecaprenyl diphosphate ⇌ H(+) + ditrans,octacis-undecaprenyl phosphate + phosphate  (intracellular)
   Genes: RC1_3196

10. UDPMurAc(oyl-L-Ala-D-gamma-Glu-L-Lys-D-Ala-D-Ala):undecaprenyl-phosphate phospho-N-acetylmuramoyl-pentapeptide-transferase (MNXR59903_i), EC 2.7.8.13
   undecaprenyldiphosphonato-N-acetylmuramoyl-L-alanyl-D-gamma-glutamyl-L-lysyl-D-alanyl-D-alanine + UMP(2-) ⇌ UDP-N-acetyl-alpha-D-muramoyl-L-alanyl-gamma-D-glutamyl-L-lysyl-D-alanyl-D-alanine + ditrans,octacis-undecaprenyl phosphate  (intracellular)
   Genes: RC1_0616

11. UDP-N-acetylmuramoyl-L-alanyl-gamma-D-glutamyl-meso-2,6-diaminopimeloyl-D-alanyl-D-alanine:undecaprenyl-phosphate phospho-N-acetylmuramoyl-pentapeptide-transferase (MNXR36199_i), EC 2.7.8.13
   UDP-N-acetylmuramoyl-L-alanyl-D-glutamyl-6-carboxy-L-lysyl-D-alanyl-D-alanine + ditrans,octacis-undecaprenyl phosphate ⇌ N-acetylmuramoyl-L-alanyl-D-glutamyl-meso-2,6-diaminopimelyl-D-alanyl-D-alanine-diphosphoundecaprenol + UMP(2-)  (intracellular)
   Genes: RC1_0616 or MetaCyc_GHCM_603_MONOMER

12. UDP-N-acetyl-D-glucosamine:undecaprenyl-diphospho-N-acetylmuramoyl-L-alanyl-gamma-D-glutamyl-meso-2,6-diaminopimeloyl-D-alanyl-D-alanine 4-beta-N-acetylglucosaminlytransferase (MNXR55985_i), EC 2.4.1.227
   H(+) + N-acetylmuramoyl-L-alanyl-D-glutamyl-meso-2,6-diaminopimelyl-D-alanyl-D-alanine-diphosphoundecaprenyl-N-acetylglucosamine + UDP ⇌ N-acetylmuramoyl-L-alanyl-D-glutamyl-meso-2,6-diaminopimelyl-D-alanyl-D-alanine-diphosphoundecaprenol + UDP-N-acetyl-alpha-D-glucosamine(2-)  (intracellular)
   Genes: RC1_0613 or MetaCyc_GHCM_3992_MONOMER or MetaCyc_GHCM_600_MONOMER

13. Phosphoenolpyruvate:UDP-N-acetyl-D-glucosamine 1-carboxyvinyl-transferase (MNXR55980_i), EC 2.5.1.7
   UDP-N-acetyl-alpha-D-glucosamine(2-) + phosphoenolpyruvate ⇌ UDP-N-acetyl-3-O-(1-carboxylatovinyl)-alpha-D-glucosamine + phosphate  (intracellular)
   Genes: RC1_1653 or MetaCyc_GHCM_1634_MONOMER

14. UDP-N-acetyl-D-glucosamine:N-acetyl-alpha-D-muramyl(oyl-L-Ala-gamma-D-Glu-L-Lys-D-Ala-D-Ala)-diphosphoundecaprenol 4-beta-N-acetylglucosaminlytransferase (MNXR55984_i), EC 2.4.1.227
   H(+) + undecaprenyldiphosphonato-N-acetyl-(N-acetylglucosaminyl)muramoyl-L-alanyl-gamma-D-glutamyl-L-lysyl-D-alanyl-D-alanine + UDP ⇌ undecaprenyldiphosphonato-N-acetylmuramoyl-L-alanyl-D-gamma-glutamyl-L-lysyl-D-alanyl-D-alanine + UDP-N-acetyl-alpha-D-glucosamine(2-)  (intracellular)
   Genes: RC1_0613 or MetaCyc_GHCM_600_MONOMER

15. ATP:undecaprenol phosphotransferase (MNXR33795_i), EC 2.7.1.66
   H(+) + ADP + ditrans,octacis-undecaprenyl phosphate ⇌ ATP + di-trans,poly-cis-undecaprenol  (intracellular)
   Genes: MetaCyc_GHCM_3172_MONOMER

Genes: RC1_0617, MetaCyc_GHCM_604_MONOMER, RC1_0618, MetaCyc_GHCM_605_MONOMER, RC1_0612, MetaCyc_GHCM_599_MONOMER, RC1_0615, MetaCyc_GHCM_602_MONOMER, RC1_0609, MetaCyc_GHCM_596_MONOMER, RC1_1653, MetaCyc_GHCM_1634_MONOMER, RC1_0610, MetaCyc_GHCM_598_MONOMER, RC1_3196, RC1_0613, MetaCyc_GHCM_600_MONOMER, RC1_0616, MetaCyc_GHCM_603_MONOMER, MetaCyc_GHCM_3992_MONOMER, MetaCyc_GHCM_3172_MONOMER